Path2Models BMID000000140468: Carbon fixation in photosynthetic organisms
Organism: Shigella sonnei (strain Ss046)
20 reactions and 45 genes.
The model assigns no subsystems; reactions are grouped by the KEGG pathway of their KEGG reaction, so a group may be only a fragment of its pathway. Arrows are two-way because the pipeline did not curate directions.

1. D-fructose-1,6-bisphosphate D-glyceraldehyde-3-phosphate-lyase (glycerone-phosphate-forming) (MNXR2184_i), EC 4.1.2.13
   D-fructofuranose 1,6-bisphosphate(4-) <=> D-glyceraldehyde 3-phosphate + glycerone phosphate  (intracellular)
   Genes: SSON_2145 or SSON_3077 or MetaCyc_GJJF_2302_MONOMER or MetaCyc_GJJF_2881_MONOMER or MetaCyc_GJJF_4044_MONOMER or MetaCyc_GJJF_2141_MONOMER or MetaCyc_GJJF_3072_MONOMER

2. D-glyceraldehyde-3-phosphate:NAD+ oxidoreductase (phosphorylating) (MNXR2549_i), EC 1.2.1.12, 1.2.1.13, 1.2.1.59
   H(+) + NADH(2-) + 3-phosphonato-D-glyceroyl phosphate(4-) <=> D-glyceraldehyde 3-phosphate + NAD(+) + phosphate  (intracellular)
   Genes: SSON_1384 or SSON_1725 or MetaCyc_GJJF_1380_MONOMER or MetaCyc_GJJF_1721_MONOMER

3. D-glyceraldehyde-3-phosphate aldose-ketose-isomerase (MNXR5115_i), EC 5.3.1.1
   glycerone phosphate <=> D-glyceraldehyde 3-phosphate  (intracellular)
   Genes: SSON_4088 or MetaCyc_GJJF_4083_MONOMER

4. Sedoheptulose-7-phosphate:D-glyceraldehyde-3-phosphate glycolaldehyde transferase (MNXR56324_i), EC 2.2.1.1
   sedoheptulose 7-phosphate(2-) + D-glyceraldehyde 3-phosphate <=> D-xylulose 5-phosphate(2-) + D-ribose 5-phosphate  (intracellular)
   Genes: SSON_2545 or SSON_3089 or MetaCyc_GJJF_2540_MONOMER or MetaCyc_GJJF_3084_MONOMER

5. D-ribose-5-phosphate aldose-ketose-isomerase (MNXR55894_i), EC 5.3.1.20, 5.3.1.6
   D-ribulose 5-phosphate(2-) <=> D-ribose 5-phosphate  (intracellular)
   Genes: SSON_3066 or SSON_4266 or MetaCyc_GJJF_4261_MONOMER or MetaCyc_GJJF_3061_MONOMER

6. D-Ribulose-5-phosphate 3-epimerase (MNXR4653_i), EC 5.1.3.1
   D-xylulose 5-phosphate(2-) <=> D-ribulose 5-phosphate(2-)  (intracellular)
   Genes: SSON_3517 or MetaCyc_GJJF_3512_MONOMER

7. ATP:D-ribulose-5-phosphate 1-phosphotransferase (MNXR8268_i), EC 2.7.1.19
   H(+) + D-ribulose 1,5-bisphosphate(4-) + ADP <=> D-ribulose 5-phosphate(2-) + ATP  (intracellular)
   Genes: SSON_3486 or MetaCyc_GJJF_3481_MONOMER

8. D-Fructose 6-phosphate:D-glyceraldehyde-3-phosphate glycolaldehyde transferase (MNXR35646_i), EC 2.2.1.1
   D-xylulose 5-phosphate(2-) + D-erythrose 4-phosphate(2-) <=> D-glyceraldehyde 3-phosphate + beta-D-fructofuranose 6-phosphate(2-)  (intracellular)
   Genes: SSON_2545 or SSON_3089 or MetaCyc_GJJF_2540_MONOMER or MetaCyc_GJJF_3084_MONOMER

9. D-glyceraldehyde-3-phosphate:NADP+ oxidoreductase (phosphorylating) (MNXR2550_i), EC 1.2.1.13, 1.2.1.59
   H(+) + 3-phosphonato-D-glyceroyl phosphate(4-) + NADPH <=> NADP(+) + D-glyceraldehyde 3-phosphate + phosphate  (intracellular)
   Genes: SSON_1384 or SSON_1725 or MetaCyc_GJJF_1721_MONOMER or MetaCyc_GJJF_1380_MONOMER

10. (S)-Malate:NADP+ oxidoreductase(oxaloacetate-decarboxylating) (MNXR3471_i), EC 1.1.1.38, 1.1.1.39, 1.1.1.40, 4.1.1.3
   CO(2) + pyruvate + NADPH <=> NADP(+) + (S)-malate  (intracellular)
   Genes: SSON_2543 or MetaCyc_GJJF_1641_MONOMER or MetaCyc_GJJF_2538_MONOMER

11. (S)-malate:NAD+ oxidoreductase (MNXR3464_i), EC 1.1.1.299, 1.1.1.37, 1.1.1.38
   H(+) + NADH(2-) + oxaloacetate <=> NAD(+) + (S)-malate  (intracellular)
   Genes: SSON_3378 or MetaCyc_GJJF_3373_MONOMER

12. (S)-malate:NAD+ oxidoreductase (decarboxylating) (MNXR3470_i), EC 1.1.1.38, 1.1.1.39, 1.1.1.40, 4.1.1.3
   NAD(+) + (S)-malate <=> NADH(2-) + CO(2) + pyruvate  (intracellular)
   Genes: SSON_1645 or SSON_2543 or MetaCyc_GJJF_1641_MONOMER

13. ATP:oxaloacetate carboxy-lyase (transphosphorylating;phosphoenolpyruvate-forming) (MNXR4383_i), EC 4.1.1.49
   CO(2) + ADP + phosphoenolpyruvate <=> ATP + oxaloacetate  (intracellular)
   Genes: SSON_3534 or SSON_4129 or MetaCyc_GJJF_3529_MONOMER

14. L-Aspartate:2-oxoglutarate aminotransferase (MNXR32641_i), EC 2.6.1.1
   oxaloacetate + L-glutamate <=> 2-oxoglutarate + L-aspartate(1-)  (intracellular)
   Genes: SSON_0931 or SSON_2347 or MetaCyc_GJJF_2343_MONOMER

15. L-Alanine:2-oxoglutarate aminotransferase (MNXR32635_i), EC 2.6.1.2
   pyruvate + L-glutamate <=> 2-oxoglutarate + L-alanine zwitterion  (intracellular)
   Genes: SSON_2347 or SSON_0931 or MetaCyc_GJJF_2343_MONOMER

16. phosphate:oxaloacetate carboxy-lyase (adding phosphate;phosphoenolpyruvate-forming) (MNXR4381_i), EC 4.1.1.31
   H(+) + oxaloacetate + phosphate <=> CO(2) + H2O + phosphoenolpyruvate  (intracellular)
   Genes: SSON_4129 or SSON_3534

17. (S)-malate:NADP+ oxidoreductase (MNXR3468_i), EC 1.1.1.299, 1.1.1.82
   H(+) + oxaloacetate + NADPH <=> NADP(+) + (S)-malate  (intracellular)
   Genes: SSON_3378 or MetaCyc_GJJF_1641_MONOMER

18. D-Fructose-1,6-bisphosphate 1-phosphohydrolase (MNXR39683_i), EC 3.1.3.11
   H2O + D-fructofuranose 1,6-bisphosphate(4-) <=> beta-D-fructofuranose 6-phosphate(2-) + phosphate  (intracellular)
   Genes: SSON_4094 or SSON_4413 or SSON_1434 or SSON_4085 or MetaCyc_GJJF_4089_MONOMER or MetaCyc_GJJF_4408_MONOMER

19. Sedoheptulose 1,7-bisphosphate D-glyceraldehyde-3-phosphate-lyase (MNXR2186_i), EC 4.1.2.-, 4.1.2.13
   D-erythrose 4-phosphate(2-) + glycerone phosphate <=> sedoheptulose 1,7-bisphosphate(4-)  (intracellular)
   Genes: SSON_2145 or SSON_3077

20. ATP:3-phospho-D-glycerate 1-phosphotransferase (MNXR4189_i), EC 2.7.2.3
   3-phosphonato-D-glyceroyl phosphate(4-) + ADP <=> 3-phospho-D-glycerate + ATP  (intracellular)
   Genes: SSON_3078 or MetaCyc_GJJF_3073_MONOMER

Genes: SSON_2145, SSON_3077, MetaCyc_GJJF_2302_MONOMER, MetaCyc_GJJF_2881_MONOMER, MetaCyc_GJJF_4044_MONOMER, MetaCyc_GJJF_2141_MONOMER, MetaCyc_GJJF_3072_MONOMER, SSON_1384, SSON_1725, MetaCyc_GJJF_1380_MONOMER, MetaCyc_GJJF_1721_MONOMER, SSON_4088, MetaCyc_GJJF_4083_MONOMER, SSON_4094, SSON_4413, SSON_1434, SSON_4085, MetaCyc_GJJF_4089_MONOMER, MetaCyc_GJJF_4408_MONOMER, SSON_3078, MetaCyc_GJJF_3073_MONOMER, SSON_3534, SSON_4129, MetaCyc_GJJF_3529_MONOMER, SSON_3378, MetaCyc_GJJF_3373_MONOMER, SSON_2545, SSON_3089, MetaCyc_GJJF_2540_MONOMER, MetaCyc_GJJF_3084_MONOMER, SSON_3066, SSON_4266, MetaCyc_GJJF_4261_MONOMER, MetaCyc_GJJF_3061_MONOMER, SSON_3517, MetaCyc_GJJF_3512_MONOMER, SSON_0931, SSON_2347, MetaCyc_GJJF_2343_MONOMER, SSON_1645, SSON_2543, MetaCyc_GJJF_1641_MONOMER, MetaCyc_GJJF_2538_MONOMER, SSON_3486, MetaCyc_GJJF_3481_MONOMER